A KEGG organism pathway
Organism: Micromonospora cathayae (Prokaryotes > Bacteria > Actinomycetota > Micromonospora)
The steps and any description are KEGG's general ones. This genome's genes are matched to them by orthology.
Only part of this genome's gene assignments is listed here.

## Reactions
  3-Oxohexanoyl-CoA <=> Butanoyl-CoA + Acetyl-CoA. Acetyl-CoA + Butanoyl-CoA <=> CoA + 3-Oxohexanoyl-CoA (R01177, EC 2.3.1.9). Catalysed by acetyl-CoA C-acetyltransferase: PVK37_11075.
  Acetoacetyl-CoA <=> Acetyl-CoA. 2 Acetyl-CoA <=> CoA + Acetoacetyl-CoA (R00238, EC 2.3.1.9). Catalysed by acetyl-CoA C-acetyltransferase: PVK37_11075.

The pathway described above: Fatty acid metabolism - Micromonospora cathayae
KEGG pathway mcay01212
Class: Pathway map
